output_pathwaytools_HS (PaulineGHG/aucomana): pyruvate fermentation to propanoate I
Organism: an organism or community that the file does not name
4 reactions and 11 genes.

- (S)-malate <=> H2O + fumarate in the cytosol. fumarate hydratase, encoded by (CP000802_1_1678) or (CP000802_1_4362) or (CP000802_1_1679).
- a menaquinol + fumarate <=> a menaquinone + succinate in the cytosol. fumarate reductase, D subunit, encoded by (CP000802_1_4396) or (CP000802_1_4397) or (CP000802_1_4394) or (CP000802_1_4395).
- (S)-malate + NAD+ <=> oxaloacetate + NADH + H+ in the cytosol. malate/L-lactate dehydrogenase, encoded by (CP000802_1_1557) or (CP000802_1_3427) or (CP000802_1_0853).
- (R)-methylmalonyl-CoA <=> succinyl-CoA in the cytosol. methylmalonyl-CoA mutase, encoded by CP000802_1_3072.